A KEGG organism pathway
Organism: Paraburkholderia xenovorans LB400 (Prokaryotes > Bacteria > Betaproteobacteria > Paraburkholderia)
The steps and any description are KEGG's general ones. This genome's genes are matched to them by orthology.

[Reaction sequence 1]
1. Pyruvate => (S)-2-Acetolactate. (S)-2-Acetolactate + CO2 <=> 2 Pyruvate (R00226, EC 2.2.1.6). Catalysed by acetolactate synthase I/II/III large subunit: Bxe_A0051, Bxe_A3231, Bxe_A3298, Bxe_B0181, Bxe_B1115, Bxe_C0294, Bxe_C0664, Bxe_C1114, Bxe_C1163; acetolactate synthase I/III small subunit: Bxe_A3230.
2. (S)-2-Acetolactate <=> 3-Hydroxy-3-methyl-2-oxobutanoic acid (R05071, EC 1.1.1.86). Catalysed by ketol-acid reductoisomerase: Bxe_A3229.
3. 3-Hydroxy-3-methyl-2-oxobutanoic acid => (R)-2,3-Dihydroxy-3-methylbutanoate. (R)-2,3-Dihydroxy-3-methylbutanoate + NADP+ <=> 3-Hydroxy-3-methyl-2-oxobutanoic acid + NADPH + H+ (R04440, EC 1.1.1.86). Catalysed by ketol-acid reductoisomerase: Bxe_A3229.
- Alternative to steps 2-3: (S)-2-Acetolactate => (R)-2,3-Dihydroxy-3-methylbutanoate. (R)-2,3-Dihydroxy-3-methylbutanoate + NADP+ <=> (S)-2-Acetolactate + NADPH + H+ (R04439, EC 1.1.1.86). Catalysed by ketol-acid reductoisomerase: Bxe_A3229.
4. (R)-2,3-Dihydroxy-3-methylbutanoate => 3-Methyl-2-oxobutanoic acid. (R)-2,3-Dihydroxy-3-methylbutanoate <=> 3-Methyl-2-oxobutanoic acid + H2O (R04441, EC 4.2.1.9). Catalysed by dihydroxy-acid dehydratase: Bxe_A3634, Bxe_B1524, Bxe_B2661, Bxe_C0901.
5. 3-Methyl-2-oxobutanoic acid <=> L-Valine. L-Valine + 2-Oxoglutarate <=> 3-Methyl-2-oxobutanoic acid + L-Glutamate (R01214, EC 2.6.1.42). Catalysed by branched-chain amino acid aminotransferase: Bxe_A0686, Bxe_B0360.
6. New starting compound: 2-Oxobutanoate => (S)-2-Aceto-2-hydroxybutanoate. Pyruvate + 2-Oxobutanoate <=> (S)-2-Aceto-2-hydroxybutanoate + CO2 (R08648, EC 2.2.1.6). Catalysed by acetolactate synthase I/II/III large subunit: Bxe_A0051, Bxe_A3231, Bxe_A3298, Bxe_B0181, Bxe_B1115, Bxe_C0294, Bxe_C0664, Bxe_C1114, Bxe_C1163; acetolactate synthase I/III small subunit: Bxe_A3230.
7. (S)-2-Aceto-2-hydroxybutanoate <=> (R)-3-Hydroxy-3-methyl-2-oxopentanoate (R05069, EC 1.1.1.86). Catalysed by ketol-acid reductoisomerase: Bxe_A3229.
8. (R)-3-Hydroxy-3-methyl-2-oxopentanoate => (R)-2,3-Dihydroxy-3-methylpentanoate. (R)-2,3-Dihydroxy-3-methylpentanoate + NADP+ <=> (R)-3-Hydroxy-3-methyl-2-oxopentanoate + NADPH + H+ (R05068, EC 1.1.1.86). Catalysed by ketol-acid reductoisomerase: Bxe_A3229.
9. (R)-2,3-Dihydroxy-3-methylpentanoate => (S)-3-Methyl-2-oxopentanoic acid. (R)-2,3-Dihydroxy-3-methylpentanoate <=> (S)-3-Methyl-2-oxopentanoic acid + H2O (R05070, EC 4.2.1.9). Catalysed by dihydroxy-acid dehydratase: Bxe_A3634, Bxe_B1524, Bxe_B2661, Bxe_C0901.
10. (S)-3-Methyl-2-oxopentanoic acid <=> L-Isoleucine. L-Isoleucine + 2-Oxoglutarate <=> (S)-3-Methyl-2-oxopentanoic acid + L-Glutamate (R02199, EC 2.6.1.42). Catalysed by branched-chain amino acid aminotransferase: Bxe_A0686, Bxe_B0360.

[Reaction sequence 2]
1. Oxaloacetate + Acetyl-CoA => Citrate. Citrate + CoA <=> Acetyl-CoA + H2O + Oxaloacetate (R00351, EC 2.3.3.1, 2.3.3.5). Catalysed by citrate synthase: Bxe_A0781, Bxe_A1721, Bxe_A2716, Bxe_B1134, Bxe_B2890, Bxe_C0986; 2-methylcitrate synthase: Bxe_B2302, Bxe_B2900.
2. Citrate => Isocitrate. Citrate <=> cis-Aconitate + H2O (R01325, EC 4.2.1.3). Catalysed by aconitate hydratase 2 / 2-methylisocitrate dehydratase: Bxe_B1533; aconitate hydratase A / 2-methylisocitrate dehydratase: Bxe_B2903. Then: Isocitrate <=> cis-Aconitate + H2O (R01900, EC 4.2.1.3). Catalysed by aconitate hydratase 2 / 2-methylisocitrate dehydratase: Bxe_B1533; aconitate hydratase A / 2-methylisocitrate dehydratase: Bxe_B2903. Alternatively: Citrate <=> Isocitrate (R01324, EC 4.2.1.3). Catalysed by aconitate hydratase 2 / 2-methylisocitrate dehydratase: Bxe_B1533; aconitate hydratase A / 2-methylisocitrate dehydratase: Bxe_B2903.
3. Isocitrate => 2-Oxoglutarate. Isocitrate + NADP+ <=> Oxalosuccinate + NADPH + H+ (R01899, EC 1.1.1.42). Catalysed by isocitrate dehydrogenase: Bxe_A0797, Bxe_B0532. Then: Oxalosuccinate <=> 2-Oxoglutarate + CO2 (R00268, EC 1.1.1.42). Catalysed by isocitrate dehydrogenase: Bxe_A0797, Bxe_B0532. Alternatively: Isocitrate + NADP+ <=> 2-Oxoglutarate + CO2 + NADPH + H+ (R00267, EC 1.1.1.42). Catalysed by isocitrate dehydrogenase: Bxe_A0797, Bxe_B0532. Alternatively: Isocitrate + NAD+ <=> 2-Oxoglutarate + CO2 + NADH + H+ (R00709, EC 1.1.1.41). Catalysed by isocitrate dehydrogenase (NAD+): Bxe_C0665.

[Reaction sequence 3]
1. L-Glutamate => N-Acetyl-L-glutamate. Acetyl-CoA + L-Glutamate <=> CoA + N-Acetyl-L-glutamate (R00259, EC 2.3.1.1). Catalysed by glutamate N-acetyltransferase / amino-acid N-acetyltransferase: Bxe_A0496; amino-acid N-acetyltransferase: Bxe_A1512.
2. N-Acetyl-L-glutamate => N-Acetyl-L-glutamate 5-phosphate. ATP + N-Acetyl-L-glutamate <=> ADP + N-Acetyl-L-glutamate 5-phosphate (R02649, EC 2.7.2.8). Catalysed by acetylglutamate kinase: Bxe_A4385.
3. N-Acetyl-L-glutamate 5-phosphate => N-Acetyl-L-glutamate 5-semialdehyde. N-Acetyl-L-glutamate 5-semialdehyde + Orthophosphate + NADP+ <=> N-Acetyl-L-glutamate 5-phosphate + NADPH + H+ (R03443, EC 1.2.1.38). Catalysed by N-acetyl-gamma-glutamyl-phosphate reductase: Bxe_A0277.
4. N-Acetyl-L-glutamate 5-semialdehyde => N-Acetylornithine. N-Acetylornithine + 2-Oxoglutarate <=> N-Acetyl-L-glutamate 5-semialdehyde + L-Glutamate (R02283, EC 2.6.1.11). Catalysed by acetylornithine/N-succinyldiaminopimelate aminotransferase: Bxe_A0827.
5. N-Acetylornithine => L-Ornithine. N-Acetylornithine + H2O <=> Acetate + L-Ornithine (R00669, EC 3.5.1.16). Catalysed by acetylornithine deacetylase: Bxe_A2314, Bxe_A3463, Bxe_C1312. Alternatively: N-Acetylornithine + L-Glutamate <=> L-Ornithine + N-Acetyl-L-glutamate (R02282, EC 2.3.1.35). Catalysed by glutamate N-acetyltransferase / amino-acid N-acetyltransferase: Bxe_A0496.

[Reaction sequence 4]
1. 3-Methyl-2-oxobutanoic acid + Acetyl-CoA => alpha-Isopropylmalate. alpha-Isopropylmalate + CoA <=> Acetyl-CoA + 3-Methyl-2-oxobutanoic acid + H2O (R01213, EC 2.3.3.13). Catalysed by 2-isopropylmalate synthase: Bxe_A1435, Bxe_A3225.
2. alpha-Isopropylmalate => (2R,3S)-3-Isopropylmalate. alpha-Isopropylmalate <=> 2-Isopropylmaleate + H2O (R03968, EC 4.2.1.33). Catalysed by 3-isopropylmalate/(R)-2-methylmalate dehydratase large subunit: Bxe_A2732, Bxe_B0459, Bxe_B2522, Bxe_B2889; 3-isopropylmalate/(R)-2-methylmalate dehydratase small subunit: Bxe_A2731, Bxe_B0460, Bxe_B2521, Bxe_B2888. Then: (2R,3S)-3-Isopropylmalate <=> 2-Isopropylmaleate + H2O (R04001, EC 4.2.1.33). Catalysed by 3-isopropylmalate/(R)-2-methylmalate dehydratase large subunit: Bxe_A2732, Bxe_B0459, Bxe_B2522, Bxe_B2889; 3-isopropylmalate/(R)-2-methylmalate dehydratase small subunit: Bxe_A2731, Bxe_B0460, Bxe_B2521, Bxe_B2888.
3. (2R,3S)-3-Isopropylmalate => 4-Methyl-2-oxopentanoate. (2R,3S)-3-Isopropylmalate + NAD+ <=> (2S)-2-Isopropyl-3-oxosuccinate + NADH + H+ (R04426, EC 1.1.1.85). Catalysed by 3-isopropylmalate dehydrogenase: Bxe_B2887. Then: 4-Methyl-2-oxopentanoate + CO2 <=> (2S)-2-Isopropyl-3-oxosuccinate (R01652). Non-enzymatic.

[Reaction sequence 5 (genes listed for only part of it)]
1. Pyruvate => (R)-2-Methylmalate. Reaction R07399. No gene is listed for this step.
2. (R)-2-Methylmalate => 2-Methylmaleate. (R)-2-Methylmalate <=> 2-Methylmaleate + H2O (R03896, EC 4.2.1.35). Catalysed by 3-isopropylmalate/(R)-2-methylmalate dehydratase large subunit: Bxe_A2732, Bxe_B0459, Bxe_B2522, Bxe_B2889; 3-isopropylmalate/(R)-2-methylmalate dehydratase small subunit: Bxe_A2731, Bxe_B0460, Bxe_B2521, Bxe_B2888.
3. 2-Methylmaleate => D-erythro-3-Methylmalate. 2-Methylmaleate + H2O <=> D-erythro-3-Methylmalate (R03898, EC 4.2.1.35). Catalysed by 3-isopropylmalate/(R)-2-methylmalate dehydratase large subunit: Bxe_A2732, Bxe_B0459, Bxe_B2522, Bxe_B2889; 3-isopropylmalate/(R)-2-methylmalate dehydratase small subunit: Bxe_A2731, Bxe_B0460, Bxe_B2521, Bxe_B2888.
4. D-erythro-3-Methylmalate => 2-Oxobutanoate. 2-Oxobutanoate + CO2 + NADH + H+ <=> D-erythro-3-Methylmalate + NAD+ (R00994, EC 1.1.1.85). Catalysed by 3-isopropylmalate dehydrogenase: Bxe_B2887.

[Further reactions]
- L-Aspartate => 4-Phospho-L-aspartate. ATP + L-Aspartate <=> ADP + 4-Phospho-L-aspartate (R00480, EC 2.7.2.4). Catalysed by aspartate kinase: Bxe_A1630.
- 4-Phospho-L-aspartate => L-Aspartate 4-semialdehyde. L-Aspartate 4-semialdehyde + Orthophosphate + NADP+ <=> 4-Phospho-L-aspartate + NADPH + H+ (R02291, EC 1.2.1.11). Catalysed by aspartate-semialdehyde dehydrogenase: Bxe_B2885.
- 2-Oxoglutarate <=> L-Glutamate. L-Alanine + 2-Oxoglutarate <=> Pyruvate + L-Glutamate (R00258, EC 2.6.1.2). Catalysed by alanine-synthesizing transaminase: Bxe_A2382.
- 2-Oxoglutarate => Succinyl-CoA. 2-Oxoglutarate + CoA + NAD+ <=> Succinyl-CoA + CO2 + NADH + H+ (R08549, EC 1.2.1.105). Catalysed by 2-oxoglutarate dehydrogenase E1 component: Bxe_A2812; dihydrolipoyl dehydrogenase: Bxe_A1543, Bxe_A2810, Bxe_B0582, Bxe_C0853; 2-oxoglutarate dehydrogenase E2 component (dihydrolipoamide succinyltransferase): Bxe_A2811.
- 2-Oxoadipate => Glutaryl-CoA. 2-Oxoadipate + CoA + NAD+ <=> Glutaryl-CoA + CO2 + NADH + H+ (R01933, EC 1.2.1.-). Catalysed by dihydrolipoyl dehydrogenase: Bxe_A1543, Bxe_A2810, Bxe_B0582, Bxe_C0853; 2-oxoglutarate dehydrogenase E2 component (dihydrolipoamide succinyltransferase): Bxe_A2811.
- 2-Oxoadipate <=> L-2-Aminoadipate. L-2-Aminoadipate + 2-Oxoglutarate <=> 2-Oxoadipate + L-Glutamate (R01939, EC 2.6.1.39). Catalysed by 2-aminoadipate transaminase: Bxe_A3332, Bxe_B2576.
- Pyruvate => Acetyl-CoA. Pyruvate + CoA + NAD+ <=> Acetyl-CoA + CO2 + NADH + H+ (R00209, EC 1.2.1.104). Catalysed by pyruvate dehydrogenase E1 component: Bxe_A1541, Bxe_A4472, Bxe_C1063; dihydrolipoyl dehydrogenase: Bxe_A1543, Bxe_A2810, Bxe_B0582, Bxe_C0853; pyruvate dehydrogenase E2 component (dihydrolipoyllysine-residue acetyltransferase): Bxe_A1542, Bxe_B0315, Bxe_C0854.
- 3-Methyl-2-oxobutanoic acid => 2-Methylpropanoyl-CoA. 3-Methyl-2-oxobutanoic acid + CoA + NAD+ <=> 2-Methylpropanoyl-CoA + CO2 + NADH + H+ (R01210, EC 1.2.1.25). Catalysed by dihydrolipoyl dehydrogenase: Bxe_A1543, Bxe_A2810, Bxe_B0582, Bxe_C0853.
- 2-Oxobutanoate <=> (S)-2-Aminobutanoate. (S)-2-Aminobutanoate + 2-Oxoglutarate <=> 2-Oxobutanoate + L-Glutamate (R10991, EC 2.6.1.42). Catalysed by branched-chain amino acid aminotransferase: Bxe_A0686, Bxe_B0360.
- (S)-3-Methyl-2-oxopentanoic acid => (S)-2-Methylbutanoyl-CoA. (S)-3-Methyl-2-oxopentanoic acid + CoA + NAD+ <=> (S)-2-Methylbutanoyl-CoA + CO2 + NADH + H+ (R03171, EC 1.2.1.25). Catalysed by dihydrolipoyl dehydrogenase: Bxe_A1543, Bxe_A2810, Bxe_B0582, Bxe_C0853.
- alpha-Isopropylmalate => (2R,3S)-3-Isopropylmalate. (2R,3S)-3-Isopropylmalate <=> alpha-Isopropylmalate (R10170, EC 4.2.1.33). Catalysed by 3-isopropylmalate/(R)-2-methylmalate dehydratase large subunit: Bxe_A2732, Bxe_B0459, Bxe_B2522, Bxe_B2889; 3-isopropylmalate/(R)-2-methylmalate dehydratase small subunit: Bxe_A2731, Bxe_B0460, Bxe_B2521, Bxe_B2888.
- (2R,3S)-3-Isopropylmalate => 4-Methyl-2-oxopentanoate. (2R,3S)-3-Isopropylmalate + NAD+ <=> 4-Methyl-2-oxopentanoate + CO2 + NADH + H+ (R10052, EC 1.1.1.85). Catalysed by 3-isopropylmalate dehydrogenase: Bxe_B2887.
- 4-Methyl-2-oxopentanoate <=> L-Leucine. L-Leucine + 2-Oxoglutarate <=> 4-Methyl-2-oxopentanoate + L-Glutamate (R01090, EC 2.6.1.42). Catalysed by branched-chain amino acid aminotransferase: Bxe_A0686, Bxe_B0360.
- 4-Methyl-2-oxopentanoate => 3-Methylbutanoyl-CoA. 4-Methyl-2-oxopentanoate + CoA + NAD+ <=> 3-Methylbutanoyl-CoA + CO2 + NADH + H+ (R01651, EC 1.2.1.25). Catalysed by dihydrolipoyl dehydrogenase: Bxe_A1543, Bxe_A2810, Bxe_B0582, Bxe_C0853.
- L-Alanine <=> Pyruvate. L-Alanine + Glyoxylate <=> Pyruvate + Glycine (R00369, EC 2.6.1.44, 2.6.1.-). Catalysed by alanine-glyoxylate transaminase / serine-glyoxylate transaminase / serine-pyruvate transaminase: Bxe_B3001; 2-aminoadipate transaminase: Bxe_A3332, Bxe_B2576.
- 2-(2'-Methylthio)ethylmalic acid <=> 3-(2'-Methylthio)ethylmalic acid (R08620, EC 4.2.1.170). Catalysed by 3-isopropylmalate/(R)-2-methylmalate dehydratase large subunit: Bxe_A2732, Bxe_B0459, Bxe_B2522, Bxe_B2889.
- Links 2-Oxo-5-methylthiopentanoic acid and Homomethionine. 2-Oxo-5-methylthiopentanoic acid + L-Amino acid <=> Homomethionine + 2-Oxo acid (R08622, EC 2.6.1.-). Catalysed by branched-chain amino acid aminotransferase: Bxe_A0686, Bxe_B0360.
- 2-(3'-Methylthio)propylmalic acid <=> 3-(3'-Methylthio)propylmalic acid (R08624, EC 4.2.1.170). Catalysed by 3-isopropylmalate/(R)-2-methylmalate dehydratase large subunit: Bxe_A2732, Bxe_B0459, Bxe_B2522, Bxe_B2889.
- Links 2-Oxo-6-methylthiohexanoic acid and Dihomomethionine. 2-Oxo-6-methylthiohexanoic acid + L-Amino acid <=> Dihomomethionine + 2-Oxo acid (R08626, EC 2.6.1.-). Catalysed by branched-chain amino acid aminotransferase: Bxe_A0686, Bxe_B0360.
- 2-(4'-Methylthio)butylmalic acid <=> 3-(4'-Methylthio)butylmalic acid (R08628, EC 4.2.1.170). Catalysed by 3-isopropylmalate/(R)-2-methylmalate dehydratase large subunit: Bxe_A2732, Bxe_B0459, Bxe_B2522, Bxe_B2889.
- 2-(5'-Methylthio)pentylmalic acid <=> 3-(5'-Methylthio)pentylmalic acid (R08634, EC 4.2.1.170). Catalysed by 3-isopropylmalate/(R)-2-methylmalate dehydratase large subunit: Bxe_A2732, Bxe_B0459, Bxe_B2522, Bxe_B2889.
- 2-(6'-Methylthio)hexylmalic acid <=> 3-(6'-Methylthio)hexylmalic acid (R08641, EC 4.2.1.170). Catalysed by 3-isopropylmalate/(R)-2-methylmalate dehydratase large subunit: Bxe_A2732, Bxe_B0459, Bxe_B2522, Bxe_B2889.
- 2-(7'-Methylthio)heptylmalic acid <=> 3-(7'-Methylthio)heptylmalic acid (R08645, EC 4.2.1.170). Catalysed by 3-isopropylmalate/(R)-2-methylmalate dehydratase large subunit: Bxe_A2732, Bxe_B0459, Bxe_B2522, Bxe_B2889.

The pathway described above: 2-Oxocarboxylic acid metabolism - Paraburkholderia xenovorans LB400
KEGG pathway bxe01210
Class: Pathway map

[Modules complete in this genome]
- Valine/isoleucine biosynthesis, pyruvate => valine / 2-oxobutanoate => isoleucine (M00019)
- Ornithine biosynthesis, glutamate => ornithine (M00028)
- Citrate cycle, first carbon oxidation, oxaloacetate => 2-oxoglutarate (M00010)
- Citrate cycle, second carbon oxidation, 2-oxoglutarate => oxaloacetate (M00011)
- Leucine biosynthesis, 2-oxoisovalerate => 2-oxoisocaproate (M00432)
- Pyruvate oxidation, pyruvate => acetyl-CoA (M00307)
